Fructose and mannose metabolism in Escherichia coli MP021552 8
Subsystem of AGORA2 Escherichia coli MP021552 8, a genome-scale metabolic model of Escherichia coli MP021552 8, version 2.01. It holds 29 reactions and 55 genes.

reaction | equation | compartment | EC | gene rule | PMID
AMPGPH: alpha-D-mannosyl-3-phosphoglycerate phosphohydrolase | 2-(alpha-D-Mannosyl)-3-phosphoglycerate + H2O <=> H+ + 2(alpha-D-Mannosyl)-D-glycerate + phosphate | cytosol | - | WP_000213425.1 | -
DF2PP: D-Fructose 2-phosphate phosphatase | beta-D-Fructose 2-phosphate + H2O <=> D-Fructose + H+ + phosphate | cytosol | - | WP_001299673.1 | -
HEX7: Hexokinase (D-Fructose:ATP) | ATP + D-Fructose => ADP + D-Fructose 6-phosphate + H+ | cytosol | 2.7.1.1, 2.7.1.4 | - | -
ADP1P: ADP:D-fructose-6-phosphate 1-phosphotransferase | ADP + D-Fructose 6-phosphate <=> AMP + D-Fructose 1,6-bisphosphate + H+ | cytosol | - | WP_001300603.1 or ECMP0215528_RS21145 or WP_000621656.1 | -
M1PD: mannitol-1-phosphate 5-dehydrogenase | D-Mannitol 1-phosphate + NAD+ <=> D-Fructose 6-phosphate + H+ + NADH | cytosol | 1.1.1.17 | (ECMP0215528_RS20305 or WP_000645430.1 or WP_071524900.1 or WP_071586468.1) or (WP_071586468.1 or WP_071524900.1 or ECMP0215528_RS20305 or WP_000645430.1) | -
MAN6PI: Mannose-6-Phosphate Isomerase | D-Mannose 6-phosphate <=> D-Fructose 6-phosphate | cytosol | 5.3.1.8 | WP_001170675.1 or ECMP0215528_RS11840 or ECMP0215528_RS09350 | -
SBTPD: sorbitol-6-phosphate dehydrogenase | NAD+ + D-Sorbitol 6-phosphate <=> D-Fructose 6-phosphate + H+ + NADH | cytosol | 1.1.1.140 | (WP_001195424.1 or ECMP0215528_RS22830 or ECMP0215528_RS15470) or (ECMP0215528_RS22830 or WP_001195424.1 or ECMP0215528_RS15470) | -
KHK: Ketohexokinase | ATP + D-Fructose => ADP + D-Fructose 1-phosphate + H+ | cytosol | 2.7.1.3 | ECMP0215528_RS22530 | -
FBA2: D-Fructose 1-Phosphate D-Glyceraldehyde-3-Phosphate-Lyase | D-Fructose 1-phosphate <=> Dihydroxyacetone phosphate + D-Glyceraldehyde | cytosol | 4.1.2.13 | ECMP0215528_RS16690 or WP_000440775.1 | -
FCLPA: L-fuculose 1-phosphate aldolase | L-Fuculose 1-phosphate <=> Dihydroxyacetone phosphate + (S)-lactaldehyde | cytosol | 4.1.2.17 | ECMP0215528_RS15950 or ECMP0215528_RS17765 | -
RMPA: Rhamnulose-1-phosphate aldolase | L-Rhamnulose 1-phosphate <=> Dihydroxyacetone phosphate + (S)-lactaldehyde | cytosol | 4.1.2.19 | WP_001179723.1 or ECMP0215528_RS22090 | -
TRIOK: Triokinase | ATP + D-Glyceraldehyde => ADP + Glyceraldehyde 3-phosphate + H+ | cytosol | 2.7.1.28 | WP_001299416.1 or ECMP0215528_RS02790 or WP_001299453.1 | -
XYLI2: xylose isomerase | D-glucose <=> D-Fructose | cytosol | 5.3.1.5 | (WP_001149581.1 or ECMP0215528_RS20115) or (WP_001375828.1 or ECMP0215528_RS22870) | -
ETLPT: ATP:erythritol 4-phosphotransferase | ATP + Erythritol <=> ADP + D-Erythritol 4-phosphate | cytosol | - | WP_000136782.1 or ECMP0215528_RS22215 | -
FBP26: Fructose-2, 6-Bisphosphate 2-Phosphatase | beta-D-fructofuranose 2,6-bisphosphate(4-) + H2O => D-Fructose 6-phosphate + phosphate | cytosol | 3.1.3.46 | ECMP0215528_RS02655 | -
FCI: L-fucose isomerase | L-fucose <=> L-fuculose | cytosol | 5.3.1.25 | WP_000724150.1 or ECMP0215528_RS15960 | -
FCLK: L-fuculokinase | ATP + L-fuculose => ADP + L-Fuculose 1-phosphate + H+ | cytosol | 2.7.1.51 | (ECMP0215528_RS15965 or WP_000808373.1) or WP_001171692.1 | -
FK: Fucokinase | ATP + L-fucose => ADP + L-Fucose 1-phosphate + H+ | cytosol | 2.7.1.52 | ECMP0215528_RS12450 or WP_000091263.1 | -
HEX4: Hexokinase (D-Mannose:ATP) | ATP + D-Mannose => ADP + H+ + D-Mannose 6-phosphate | cytosol | 2.7.1.1, 2.7.1.7 | - | -
PMANM: Phosphomannomutase | D-Mannose 1-phosphate <=> D-Mannose 6-phosphate | cytosol | 5.4.2.8 | ECMP0215528_RS11835 | -
MAN1PT2: Mannose-1-Phosphate Guanylyltransferase (GDP) | GDP + H+ + D-Mannose 1-phosphate => GDP-alpha-D-mannose(2-) + phosphate | cytosol | 2.7.7.22 | ECMP0215528_RS11840 or ECMP0215528_RS11840 | -
GMAND: GDP-D-Mannose Dehydratase | GDP-alpha-D-mannose(2-) => GDP-4-dehydro-6-deoxy-alpha-D-mannose(2-) + H2O | cytosol | 4.2.1.47 | WP_000048181.1 or ECMP0215528_RS11860 | -
GFUCS: GDP-L-Fucose Synthase | GDP-4-dehydro-6-deoxy-alpha-D-mannose(2-) + H+ + NADPH => GDP-L-fucose(2-) + NADP+ | cytosol | 1.1.1.271 | ECMP0215528_RS11855 | -
MANA4: Alpha-galactosidase (EC 3.2.1.22) | H2O + mannotriose (beta-1,4) <=> D-Galactose + Melibiose | cytosol | 3.2.1.22 | ECMP0215528_RS23480 | -
MNLP: mannitol 1 phosphatase | H2O + D-Mannitol 1-phosphate => D-Mannitol + phosphate | cytosol | - | ECMP0215528_RS05655 | -
RMI: L-rhamnose isomerase | L-Rhamnose <=> L-Rhamnulose | cytosol | 5.3.1.14 | (ECMP0215528_RS22095 or WP_000211501.1) or (WP_000211501.1 or ECMP0215528_RS22095) | -
RMK: rhamnulokinase | ATP + L-Rhamnulose => ADP + H+ + L-Rhamnulose 1-phosphate | cytosol | 2.7.1.5 | WP_000144072.1 or ECMP0215528_RS22100 | -
SCALDOR: salicylaldehyde:NAD+ oxidoreductase | H2O + NAD+ + Salicylaldehyde <=> 2 H+ + NADH + Salicylic acid, o-Hydroxybenzoic acid | cytosol | - | WP_001374335.1 or ECMP0215528_RS19265 or WP_000799956.1 | -
SRBL1PR: L-sorbose 1-phosphate reductase | NADPH + L-Sorbose 1-phosphate <=> NADP+ + D-Sorbitol 6-phosphate | cytosol | 1.1.1.- | WP_000853221.1 or WP_000858545.1 or ECMP0215528_RS22805 | -